Pyrimidine synthesis in Homo sapiens (part 1 of 2)
Subsystem of Male whole body metabolic reconstruction, Harvetta. (Digital-Metabolic-Twin-Centre/gpuGEM), a genome-scale metabolic model of Homo sapiens. It holds 306 reactions and 17 genes.

- H2O + Hydrogen carbonate + 2 ATP + L-Glutamine → 2 Hydrogen Ion + L-Glutamic acid + 2 ADP + Phosphate + Carbamoyl phosphate in the cytosol. Carbamoyl-Phosphate Synthase (Glutamine-Hydrolysing) (EC 6.3.5.5), encoded by CPS1 or CPS1.
- L-Aspartic acid + Carbamoyl phosphate ⇌ Hydrogen Ion + Phosphate + Ureidosuccinic acid in the cytosol. Aspartate Carbamoyltransferase (Reversible) (EC 2.1.3.2), encoded by CAD.
- H2O + "4,5-Dihydroorotic acid" ⇌ Hydrogen Ion + Ureidosuccinic acid in the cytosol. Dihydroorotase (EC 3.5.2.3), encoded by CAD.
- Hydrogen Ion + Orotidylic acid → CO2 + Uridine 5'-monophosphate in the cytosol. Orotidine-5'-Phosphate Decarboxylase (EC 4.1.1.23), encoded by UMPS.
- H2O + ATP + L-Glutamine + Uridine triphosphate → 2 Hydrogen Ion + L-Glutamic acid + ADP + Phosphate + Cytidine triphosphate in the cytosol. CTP Synthase (Glutamine) (EC 6.3.4.2), encoded by CTPS1 or CTPS2.
- Ubiquinone-1 [mitochondrion] + "4,5-Dihydroorotic acid" [cytosol] → QH2 [mitochondrion] + Orotic acid [cytosol]. Dihydoorotic Acid Dehydrogenase (Quinone 10), encoded by DHODH.
- Pyrophosphate + Orotidylic acid ⇌ Phosphoribosyl pyrophosphate + Orotic acid in the cytosol. Orotate Phosphoribosyltransferase (EC 2.4.2.10), encoded by UMPS.
- ATP + 5-Thymidylic acid ⇌ ADP + dTDP in the mitochondrion. DTMP Kinase in Mitochondria (EC 2.7.4.12, 2.7.4.13, 2.7.4.9), encoded by DTYMK.
- Ubiquinone-1 [mitochondrion] + "4,5-Dihydroorotic acid" [cytosol] → QH2 [mitochondrion] + Orotic acid [cytosol]. Dihydoorotic Acid Dehydrogenase (Quinone 10), encoded by DHODH.
- Pyrophosphate + Orotidylic acid ⇌ Orotic acid + Phosphoribosyl pyrophosphate in the cytosol. Orotate Phosphoribosyltransferase (EC 2.4.2.10), encoded by UMPS.
- Deoxyadenosine triphosphate + 5-Thymidylic acid ⇌ dADP + dTDP in the mitochondrion. DTMP Kinase, no gene assigned.
- Deoxyadenosine triphosphate + dTDP ⇌ dADP + Thymidine 5'-triphosphate in the mitochondrion. Nucleoside-Diphosphate Kinase, encoded by NME4.
- dGTP + Deoxyuridine ⇌ Hydrogen Ion + dGDP + dUMP in the mitochondrion. Thymidine Kinase, encoded by TK2.
- H2O + 2 ATP + Hydrogen carbonate + L-Glutamine → 2 Hydrogen Ion + 2 ADP + Phosphate + L-Glutamic acid + Carbamoyl phosphate in the cytosol. Carbamoyl-Phosphate Synthase (Glutamine-Hydrolysing) (EC 6.3.5.5), encoded by CPS1 or CPS1.
- L-Aspartic acid + Carbamoyl phosphate ⇌ Hydrogen Ion + Phosphate + Ureidosuccinic acid in the cytosol. Aspartate Carbamoyltransferase (Reversible) (EC 2.1.3.2), encoded by CAD.
- H2O + "4,5-Dihydroorotic acid" ⇌ Hydrogen Ion + Ureidosuccinic acid in the cytosol. Dihydroorotase (EC 3.5.2.3), encoded by CAD.
- Hydrogen Ion + Phosphoenolpyruvic acid + dTDP ⇌ Pyruvic acid + Thymidine 5'-triphosphate in the cytosol. Pyruvate Kinase (EC 2.7.1.40), encoded by PKM.
- dGTP + Deoxyuridine ⇌ Hydrogen Ion + dGDP + dUMP in the cytosol. Thymidine Kinase, no gene assigned.
- Ubiquinone-1 [mitochondrion] + "4,5-Dihydroorotic acid" [cytosol] → QH2 [mitochondrion] + Orotic acid [cytosol]. Dihydoorotic Acid Dehydrogenase (Quinone 10), encoded by DHODH.
- Pyrophosphate + Orotidylic acid ⇌ Orotic acid + Phosphoribosyl pyrophosphate in the cytosol. Orotate Phosphoribosyltransferase (EC 2.4.2.10), encoded by UMPS.
- Uracil + Phosphoribosyl pyrophosphate → Pyrophosphate + Uridine 5'-monophosphate in the cytosol. Uracil Phosphoribosyltransferase (EC 2.4.2.9), encoded by UPRT.
- ATP + Uridine → Hydrogen Ion + ADP + Uridine 5'-monophosphate in the cytosol. Uridine Kinase (ATP:Uridine) (EC 2.7.1.213, 2.7.1.48), encoded by UCK2 or UCK1 or UCKL1.
- L-Aspartic acid + Carbamoyl phosphate ⇌ Hydrogen Ion + Phosphate + Ureidosuccinic acid in the cytosol. Aspartate Carbamoyltransferase (Reversible) (EC 2.1.3.2), encoded by CAD.
- H2O + "4,5-Dihydroorotic acid" ⇌ Hydrogen Ion + Ureidosuccinic acid in the cytosol. Dihydroorotase (EC 3.5.2.3), encoded by CAD.
- dGTP + Deoxyuridine ⇌ Hydrogen Ion + dGDP + dUMP in the cytosol. Thymidine Kinase, no gene assigned.
- Hydrogen Ion + Phosphoenolpyruvic acid + dTDP ⇌ Pyruvic acid + Thymidine 5'-triphosphate in the cytosol. Pyruvate Kinase (EC 2.7.1.40), encoded by PKM.
- Hydrogen Ion + Orotidylic acid → CO2 + Uridine 5'-monophosphate in the cytosol. Orotidine-5'-Phosphate Decarboxylase (EC 4.1.1.23), encoded by UMPS.
- Deoxyadenosine triphosphate + 5-Thymidylic acid ⇌ dADP + dTDP in the mitochondrion. DTMP Kinase, no gene assigned.
- Deoxyadenosine triphosphate + dTDP ⇌ dADP + Thymidine 5'-triphosphate in the mitochondrion. Nucleoside-Diphosphate Kinase, encoded by NME4.
- dGTP + Deoxyuridine ⇌ Hydrogen Ion + dGDP + dUMP in the mitochondrion. Thymidine Kinase, encoded by TK2.
- H2O + 2 ATP + Hydrogen carbonate + L-Glutamine → 2 Hydrogen Ion + 2 ADP + Phosphate + L-Glutamic acid + Carbamoyl phosphate in the cytosol. Carbamoyl-Phosphate Synthase (Glutamine-Hydrolysing) (EC 6.3.5.5), encoded by CPS1 or CPS1.
- H2O + ATP + L-Glutamine + Uridine triphosphate → 2 Hydrogen Ion + ADP + Phosphate + L-Glutamic acid + Cytidine triphosphate in the cytosol. CTP Synthase (Glutamine) (EC 6.3.4.2), encoded by CTPS1 or CTPS2.
- Ubiquinone-1 [mitochondrion] + "4,5-Dihydroorotic acid" [cytosol] → QH2 [mitochondrion] + Orotic acid [cytosol]. Dihydoorotic Acid Dehydrogenase (Quinone 10), encoded by DHODH.
- Pyrophosphate + Orotidylic acid ⇌ Orotic acid + Phosphoribosyl pyrophosphate in the cytosol. Orotate Phosphoribosyltransferase (EC 2.4.2.10), encoded by UMPS.
- Uracil + Phosphoribosyl pyrophosphate → Pyrophosphate + Uridine 5'-monophosphate in the cytosol. Uracil Phosphoribosyltransferase (EC 2.4.2.9), encoded by UPRT.
- ATP + 5-Thymidylic acid → ADP + dTDP in the mitochondrion. DTMP Kinase in Mitochondria (EC 2.7.4.12, 2.7.4.13, 2.7.4.9), encoded by DTYMK.
- H2O + 2 ATP + Hydrogen carbonate + L-Glutamine → 2 Hydrogen Ion + 2 ADP + Phosphate + L-Glutamic acid + Carbamoyl phosphate in the cytosol. Carbamoyl-Phosphate Synthase (Glutamine-Hydrolysing) (EC 6.3.5.5), encoded by CPS1 or CPS1.
- L-Aspartic acid + Carbamoyl phosphate ⇌ Hydrogen Ion + Phosphate + Ureidosuccinic acid in the cytosol. Aspartate Carbamoyltransferase (Reversible) (EC 2.1.3.2), encoded by CAD.
- H2O + "4,5-Dihydroorotic acid" ⇌ Hydrogen Ion + Ureidosuccinic acid in the cytosol. Dihydroorotase (EC 3.5.2.3), encoded by CAD.
- Hydrogen Ion + Phosphoenolpyruvic acid + dTDP ⇌ Pyruvic acid + Thymidine 5'-triphosphate in the cytosol. Pyruvate Kinase (EC 2.7.1.40), encoded by PKM.
- H2O + ATP + L-Glutamine + Uridine triphosphate → 2 Hydrogen Ion + ADP + Phosphate + L-Glutamic acid + Cytidine triphosphate in the cytosol. CTP Synthase (Glutamine) (EC 6.3.4.2), encoded by CTPS1 or CTPS2.
- Ubiquinone-1 [mitochondrion] + "4,5-Dihydroorotic acid" [cytosol] → QH2 [mitochondrion] + Orotic acid [cytosol]. Dihydoorotic Acid Dehydrogenase (Quinone 10), encoded by DHODH.
- Pyrophosphate + Orotidylic acid ⇌ Orotic acid + Phosphoribosyl pyrophosphate in the cytosol. Orotate Phosphoribosyltransferase (EC 2.4.2.10), encoded by UMPS.
- Deoxyadenosine triphosphate + dTDP ⇌ dADP + Thymidine 5'-triphosphate in the cytosol. Nucleoside-Diphosphate Kinase, no gene assigned.
- Hydrogen Ion + Phosphoenolpyruvic acid + dTDP ⇌ Pyruvic acid + Thymidine 5'-triphosphate in the cytosol. Pyruvate Kinase (EC 2.7.1.40), encoded by PKM.
- dGTP + Deoxyuridine ⇌ Hydrogen Ion + dGDP + dUMP in the cytosol. Thymidine Kinase, no gene assigned.
- L-Aspartic acid + Carbamoyl phosphate ⇌ Hydrogen Ion + Phosphate + Ureidosuccinic acid in the cytosol. Aspartate Carbamoyltransferase (Reversible) (EC 2.1.3.2), encoded by CAD.
- H2O + "4,5-Dihydroorotic acid" ⇌ Hydrogen Ion + Ureidosuccinic acid in the cytosol. Dihydroorotase (EC 3.5.2.3), encoded by CAD.
- ATP + 5-Thymidylic acid → ADP + dTDP in the mitochondrion. DTMP Kinase in Mitochondria (EC 2.7.4.12, 2.7.4.13, 2.7.4.9), encoded by DTYMK.
- H2O + 2 ATP + Hydrogen carbonate + L-Glutamine → 2 Hydrogen Ion + 2 ADP + Phosphate + L-Glutamic acid + Carbamoyl phosphate in the cytosol. Carbamoyl-Phosphate Synthase (Glutamine-Hydrolysing) (EC 6.3.5.5), encoded by CPS1 or CPS1.
- H2O + ATP + L-Glutamine + Uridine triphosphate → 2 Hydrogen Ion + ADP + Phosphate + L-Glutamic acid + Cytidine triphosphate in the cytosol. CTP Synthase (Glutamine) (EC 6.3.4.2), encoded by CTPS1 or CTPS2.
- Ubiquinone-1 [mitochondrion] + "4,5-Dihydroorotic acid" [cytosol] → QH2 [mitochondrion] + Orotic acid [cytosol]. Dihydoorotic Acid Dehydrogenase (Quinone 10), encoded by DHODH.
- Pyrophosphate + Orotidylic acid ⇌ Orotic acid + Phosphoribosyl pyrophosphate in the cytosol. Orotate Phosphoribosyltransferase (EC 2.4.2.10), encoded by UMPS.
- ATP + Uridine → Hydrogen Ion + ADP + Uridine 5'-monophosphate in the cytosol. Uridine Kinase (ATP:Uridine) (EC 2.7.1.213, 2.7.1.48), encoded by UCK2 or UCK1 or UCKL1.
- L-Aspartic acid + Carbamoyl phosphate ⇌ Hydrogen Ion + Phosphate + Ureidosuccinic acid in the cytosol. Aspartate Carbamoyltransferase (Reversible) (EC 2.1.3.2), encoded by CAD.
- H2O + "4,5-Dihydroorotic acid" ⇌ Hydrogen Ion + Ureidosuccinic acid in the cytosol. Dihydroorotase (EC 3.5.2.3), encoded by CAD.
- dGTP + Deoxyuridine ⇌ Hydrogen Ion + dGDP + dUMP in the cytosol. Thymidine Kinase, no gene assigned.
- Hydrogen Ion + Phosphoenolpyruvic acid + dTDP ⇌ Pyruvic acid + Thymidine 5'-triphosphate in the cytosol. Pyruvate Kinase (EC 2.7.1.40), encoded by PKM.
- Deoxyadenosine triphosphate + dTDP ⇌ dADP + Thymidine 5'-triphosphate in the cytosol. Nucleoside-Diphosphate Kinase, no gene assigned.
- Hydrogen Ion + Orotidylic acid → CO2 + Uridine 5'-monophosphate in the cytosol. Orotidine-5'-Phosphate Decarboxylase (EC 4.1.1.23), encoded by UMPS.
- Deoxyadenosine triphosphate + 5-Thymidylic acid ⇌ dADP + dTDP in the mitochondrion. DTMP Kinase, no gene assigned.
- Deoxyadenosine triphosphate + dTDP ⇌ dADP + Thymidine 5'-triphosphate in the mitochondrion. Nucleoside-Diphosphate Kinase, encoded by NME4.
- Deoxyadenosine triphosphate + dTDP ⇌ dADP + Thymidine 5'-triphosphate in the nucleus. Nucleoside-Diphosphate Kinase, encoded by NME1 or NME2.
- Uridine triphosphate + Reduced Thioredoxin ⇌ H2O + Deoxyuridine triphosphate + Oxidized Thioredoxin in the nucleus. Ribonucleoside-Diphosphate Reductase, encoded by RRM2B.
- dGTP + Deoxyuridine ⇌ Hydrogen Ion + dGDP + dUMP in the mitochondrion. Thymidine Kinase, encoded by TK2.
- ATP + 5-Thymidylic acid → ADP + dTDP in the mitochondrion. DTMP Kinase in Mitochondria (EC 2.7.4.12, 2.7.4.13, 2.7.4.9), encoded by DTYMK.
- H2O + 2 ATP + Hydrogen carbonate + L-Glutamine → 2 Hydrogen Ion + 2 ADP + Phosphate + L-Glutamic acid + Carbamoyl phosphate in the cytosol. Carbamoyl-Phosphate Synthase (Glutamine-Hydrolysing) (EC 6.3.5.5), encoded by CPS1 or CPS1.
- H2O + ATP + L-Glutamine + Uridine triphosphate → 2 Hydrogen Ion + ADP + Phosphate + L-Glutamic acid + Cytidine triphosphate in the cytosol. CTP Synthase (Glutamine) (EC 6.3.4.2), encoded by CTPS1 or CTPS2.
- Ubiquinone-1 [mitochondrion] + "4,5-Dihydroorotic acid" [cytosol] → QH2 [mitochondrion] + Orotic acid [cytosol]. Dihydoorotic Acid Dehydrogenase (Quinone 10), encoded by DHODH.
- ATP + Uridine → Hydrogen Ion + ADP + Uridine 5'-monophosphate in the cytosol. Uridine Kinase (ATP:Uridine) (EC 2.7.1.213, 2.7.1.48), encoded by UCK2 or UCK1 or UCKL1.
- L-Aspartic acid + Carbamoyl phosphate ⇌ Hydrogen Ion + Phosphate + Ureidosuccinic acid in the cytosol. Aspartate Carbamoyltransferase (Reversible) (EC 2.1.3.2), encoded by CAD.
- H2O + "4,5-Dihydroorotic acid" ⇌ Hydrogen Ion + Ureidosuccinic acid in the cytosol. Dihydroorotase (EC 3.5.2.3), encoded by CAD.
- dGTP + Deoxyuridine ⇌ Hydrogen Ion + dGDP + dUMP in the cytosol. Thymidine Kinase, no gene assigned.
- Hydrogen Ion + Phosphoenolpyruvic acid + dTDP ⇌ Pyruvic acid + Thymidine 5'-triphosphate in the cytosol. Pyruvate Kinase (EC 2.7.1.40), encoded by PKM.
- Deoxyadenosine triphosphate + dTDP ⇌ dADP + Thymidine 5'-triphosphate in the cytosol. Nucleoside-Diphosphate Kinase, no gene assigned.
- Hydrogen Ion + Orotidylic acid → CO2 + Uridine 5'-monophosphate in the cytosol. Orotidine-5'-Phosphate Decarboxylase (EC 4.1.1.23), encoded by UMPS.
- Deoxyadenosine triphosphate + 5-Thymidylic acid ⇌ dADP + dTDP in the mitochondrion. DTMP Kinase, no gene assigned.
- Deoxyadenosine triphosphate + dTDP ⇌ dADP + Thymidine 5'-triphosphate in the mitochondrion. Nucleoside-Diphosphate Kinase, encoded by NME4.
- Deoxyadenosine triphosphate + dTDP ⇌ dADP + Thymidine 5'-triphosphate in the nucleus. Nucleoside-Diphosphate Kinase, encoded by NME1 or NME2.
- Uridine triphosphate + Reduced Thioredoxin ⇌ H2O + Deoxyuridine triphosphate + Oxidized Thioredoxin in the nucleus. Ribonucleoside-Diphosphate Reductase, encoded by RRM2B.
- dGTP + Deoxyuridine ⇌ Hydrogen Ion + dGDP + dUMP in the mitochondrion. Thymidine Kinase, encoded by TK2.
- ATP + 5-Thymidylic acid → ADP + dTDP in the mitochondrion. DTMP Kinase in Mitochondria (EC 2.7.4.12, 2.7.4.13, 2.7.4.9), encoded by DTYMK.
- H2O + 2 ATP + Hydrogen carbonate + L-Glutamine → 2 Hydrogen Ion + 2 ADP + Phosphate + L-Glutamic acid + Carbamoyl phosphate in the cytosol. Carbamoyl-Phosphate Synthase (Glutamine-Hydrolysing) (EC 6.3.5.5), encoded by CPS1 or CPS1.
- H2O + ATP + L-Glutamine + Uridine triphosphate → 2 Hydrogen Ion + ADP + Phosphate + L-Glutamic acid + Cytidine triphosphate in the cytosol. CTP Synthase (Glutamine) (EC 6.3.4.2), encoded by CTPS1 or CTPS2.
- Ubiquinone-1 [mitochondrion] + "4,5-Dihydroorotic acid" [cytosol] → QH2 [mitochondrion] + Orotic acid [cytosol]. Dihydoorotic Acid Dehydrogenase (Quinone 10), encoded by DHODH.
- Pyrophosphate + Orotidylic acid ⇌ Orotic acid + Phosphoribosyl pyrophosphate in the cytosol. Orotate Phosphoribosyltransferase (EC 2.4.2.10), encoded by UMPS.
- dGTP + Deoxyuridine ⇌ Hydrogen Ion + dGDP + dUMP in the cytosol. Thymidine Kinase, no gene assigned.
- L-Aspartic acid + Carbamoyl phosphate ⇌ Hydrogen Ion + Phosphate + Ureidosuccinic acid in the cytosol. Aspartate Carbamoyltransferase (Reversible) (EC 2.1.3.2), encoded by CAD.
- H2O + "4,5-Dihydroorotic acid" ⇌ Hydrogen Ion + Ureidosuccinic acid in the cytosol. Dihydroorotase (EC 3.5.2.3), encoded by CAD.
- Hydrogen Ion + Phosphoenolpyruvic acid + dTDP ⇌ Pyruvic acid + Thymidine 5'-triphosphate in the cytosol. Pyruvate Kinase (EC 2.7.1.40), encoded by PKM.
- Hydrogen Ion + Orotidylic acid → CO2 + Uridine 5'-monophosphate in the cytosol. Orotidine-5'-Phosphate Decarboxylase (EC 4.1.1.23), encoded by UMPS.
- H2O + 2 ATP + Hydrogen carbonate + L-Glutamine → 2 Hydrogen Ion + 2 ADP + Phosphate + L-Glutamic acid + Carbamoyl phosphate in the cytosol. Carbamoyl-Phosphate Synthase (Glutamine-Hydrolysing) (EC 6.3.5.5), encoded by CPS1 or CPS1.
- Ubiquinone-1 [mitochondrion] + "4,5-Dihydroorotic acid" [cytosol] → QH2 [mitochondrion] + Orotic acid [cytosol]. Dihydoorotic Acid Dehydrogenase (Quinone 10), encoded by DHODH.
- Pyrophosphate + Orotidylic acid ⇌ Orotic acid + Phosphoribosyl pyrophosphate in the cytosol. Orotate Phosphoribosyltransferase (EC 2.4.2.10), encoded by UMPS.
- dGTP + Deoxyuridine ⇌ Hydrogen Ion + dGDP + dUMP in the cytosol. Thymidine Kinase, no gene assigned.
- L-Aspartic acid + Carbamoyl phosphate ⇌ Hydrogen Ion + Phosphate + Ureidosuccinic acid in the cytosol. Aspartate Carbamoyltransferase (Reversible) (EC 2.1.3.2), encoded by CAD.
- H2O + "4,5-Dihydroorotic acid" ⇌ Hydrogen Ion + Ureidosuccinic acid in the cytosol. Dihydroorotase (EC 3.5.2.3), encoded by CAD.
- Hydrogen Ion + Phosphoenolpyruvic acid + dTDP ⇌ Pyruvic acid + Thymidine 5'-triphosphate in the cytosol. Pyruvate Kinase (EC 2.7.1.40), encoded by PKM.
- Deoxyadenosine triphosphate + dTDP ⇌ dADP + Thymidine 5'-triphosphate in the cytosol. Nucleoside-Diphosphate Kinase, no gene assigned.
- ATP + 5-Thymidylic acid → ADP + dTDP in the mitochondrion. DTMP Kinase in Mitochondria (EC 2.7.4.12, 2.7.4.13, 2.7.4.9), encoded by DTYMK.
- H2O + 2 ATP + Hydrogen carbonate + L-Glutamine → 2 Hydrogen Ion + 2 ADP + Phosphate + L-Glutamic acid + Carbamoyl phosphate in the cytosol. Carbamoyl-Phosphate Synthase (Glutamine-Hydrolysing) (EC 6.3.5.5), encoded by CPS1 or CPS1.
- L-Aspartic acid + Carbamoyl phosphate ⇌ Hydrogen Ion + Phosphate + Ureidosuccinic acid in the cytosol. Aspartate Carbamoyltransferase (Reversible) (EC 2.1.3.2), encoded by CAD.
- H2O + "4,5-Dihydroorotic acid" ⇌ Hydrogen Ion + Ureidosuccinic acid in the cytosol. Dihydroorotase (EC 3.5.2.3), encoded by CAD.
- Hydrogen Ion + Phosphoenolpyruvic acid + dTDP ⇌ Pyruvic acid + Thymidine 5'-triphosphate in the cytosol. Pyruvate Kinase (EC 2.7.1.40), encoded by PKM.
- Deoxyadenosine triphosphate + dTDP ⇌ dADP + Thymidine 5'-triphosphate in the cytosol. Nucleoside-Diphosphate Kinase, no gene assigned.
- Hydrogen Ion + Orotidylic acid → CO2 + Uridine 5'-monophosphate in the cytosol. Orotidine-5'-Phosphate Decarboxylase (EC 4.1.1.23), encoded by UMPS.
- dGTP + Deoxyuridine ⇌ Hydrogen Ion + dGDP + dUMP in the cytosol. Thymidine Kinase, no gene assigned.
- Ubiquinone-1 [mitochondrion] + "4,5-Dihydroorotic acid" [cytosol] → QH2 [mitochondrion] + Orotic acid [cytosol]. Dihydoorotic Acid Dehydrogenase (Quinone 10), encoded by DHODH.
- Pyrophosphate + Orotidylic acid ⇌ Orotic acid + Phosphoribosyl pyrophosphate in the cytosol. Orotate Phosphoribosyltransferase (EC 2.4.2.10), encoded by UMPS.
- Uracil + Phosphoribosyl pyrophosphate → Pyrophosphate + Uridine 5'-monophosphate in the cytosol. Uracil Phosphoribosyltransferase (EC 2.4.2.9), encoded by UPRT.
- ATP + 5-Thymidylic acid → ADP + dTDP in the mitochondrion. DTMP Kinase in Mitochondria (EC 2.7.4.12, 2.7.4.13, 2.7.4.9), encoded by DTYMK.
- Pyrophosphate + Orotidylic acid ⇌ Orotic acid + Phosphoribosyl pyrophosphate in the cytosol. Orotate Phosphoribosyltransferase (EC 2.4.2.10), encoded by UMPS.
- Uracil + Phosphoribosyl pyrophosphate → Pyrophosphate + Uridine 5'-monophosphate in the cytosol. Uracil Phosphoribosyltransferase (EC 2.4.2.9), encoded by UPRT.
- ATP + 5-Thymidylic acid → ADP + dTDP in the mitochondrion. DTMP Kinase in Mitochondria (EC 2.7.4.12, 2.7.4.13, 2.7.4.9), encoded by DTYMK.
- Deoxyadenosine triphosphate + dTDP ⇌ Thymidine 5'-triphosphate + dADP in the mitochondrion. Nucleoside-Diphosphate Kinase, encoded by NME4.
- H2O + 2 ATP + Hydrogen carbonate + L-Glutamine → 2 Hydrogen Ion + 2 ADP + Phosphate + L-Glutamic acid + Carbamoyl phosphate in the cytosol. Carbamoyl-Phosphate Synthase (Glutamine-Hydrolysing) (EC 6.3.5.5), encoded by CPS1 or CPS1.
- Hydrogen Ion + Phosphoenolpyruvic acid + dTDP ⇌ Pyruvic acid + Thymidine 5'-triphosphate in the cytosol. Pyruvate Kinase (EC 2.7.1.40), encoded by PKM.
- Deoxyadenosine triphosphate + dTDP ⇌ dADP + Thymidine 5'-triphosphate in the cytosol. Nucleoside-Diphosphate Kinase, no gene assigned.
- Hydrogen Ion + Orotidylic acid → CO2 + Uridine 5'-monophosphate in the cytosol. Orotidine-5'-Phosphate Decarboxylase (EC 4.1.1.23), encoded by UMPS.
- H2O + ATP + L-Glutamine + Uridine triphosphate → 2 Hydrogen Ion + ADP + Phosphate + L-Glutamic acid + Cytidine triphosphate in the cytosol. CTP Synthase (Glutamine) (EC 6.3.4.2), encoded by CTPS1 or CTPS2.
- Ubiquinone-1 [mitochondrion] + "4,5-Dihydroorotic acid" [cytosol] → QH2 [mitochondrion] + Orotic acid [cytosol]. Dihydoorotic Acid Dehydrogenase (Quinone 10), encoded by DHODH.
- Pyrophosphate + Orotidylic acid ⇌ Orotic acid + Phosphoribosyl pyrophosphate in the cytosol. Orotate Phosphoribosyltransferase (EC 2.4.2.10), encoded by UMPS.
- dGTP + Deoxyuridine ⇌ Hydrogen Ion + dGDP + dUMP in the cytosol. Thymidine Kinase, no gene assigned.
- L-Aspartic acid + Carbamoyl phosphate ⇌ Hydrogen Ion + Phosphate + Ureidosuccinic acid in the cytosol. Aspartate Carbamoyltransferase (Reversible) (EC 2.1.3.2), encoded by CAD.
- H2O + "4,5-Dihydroorotic acid" ⇌ Hydrogen Ion + Ureidosuccinic acid in the cytosol. Dihydroorotase (EC 3.5.2.3), encoded by CAD.
- Hydrogen Ion + Phosphoenolpyruvic acid + dTDP ⇌ Pyruvic acid + Thymidine 5'-triphosphate in the cytosol. Pyruvate Kinase (EC 2.7.1.40), encoded by PKM.
- Hydrogen Ion + Orotidylic acid → CO2 + Uridine 5'-monophosphate in the cytosol. Orotidine-5'-Phosphate Decarboxylase (EC 4.1.1.23), encoded by UMPS.
- Inosine triphosphate + Uridine → Hydrogen Ion + IDP + Uridine 5'-monophosphate in the cytosol. Urik3 (EC 2.7.1.48), no gene assigned.
- H2O + 2 ATP + Hydrogen carbonate + L-Glutamine → 2 Hydrogen Ion + 2 ADP + Phosphate + L-Glutamic acid + Carbamoyl phosphate in the cytosol. Carbamoyl-Phosphate Synthase (Glutamine-Hydrolysing) (EC 6.3.5.5), encoded by CPS1 or CPS1.
- H2O + ATP + L-Glutamine + Uridine triphosphate → 2 Hydrogen Ion + ADP + Phosphate + L-Glutamic acid + Cytidine triphosphate in the cytosol. CTP Synthase (Glutamine) (EC 6.3.4.2), encoded by CTPS1 or CTPS2.
- Ubiquinone-1 [mitochondrion] + "4,5-Dihydroorotic acid" [cytosol] → QH2 [mitochondrion] + Orotic acid [cytosol]. Dihydoorotic Acid Dehydrogenase (Quinone 10), encoded by DHODH.
- H2O + 2 ATP + Hydrogen carbonate + L-Glutamine → 2 Hydrogen Ion + 2 ADP + Phosphate + L-Glutamic acid + Carbamoyl phosphate in the cytosol. Carbamoyl-Phosphate Synthase (Glutamine-Hydrolysing) (EC 6.3.5.5), encoded by CPS1 or CPS1.
- L-Aspartic acid + Carbamoyl phosphate ⇌ Hydrogen Ion + Phosphate + Ureidosuccinic acid in the cytosol. Aspartate Carbamoyltransferase (Reversible) (EC 2.1.3.2), encoded by CAD.
- H2O + "4,5-Dihydroorotic acid" ⇌ Hydrogen Ion + Ureidosuccinic acid in the cytosol. Dihydroorotase (EC 3.5.2.3), encoded by CAD.
- Hydrogen Ion + Orotidylic acid → CO2 + Uridine 5'-monophosphate in the cytosol. Orotidine-5'-Phosphate Decarboxylase (EC 4.1.1.23), encoded by UMPS.
- dGTP + Deoxyuridine ⇌ Hydrogen Ion + dUMP + dGDP in the cytosol. Thymidine Kinase, no gene assigned.
- H2O + ATP + L-Glutamine + Uridine triphosphate → 2 Hydrogen Ion + ADP + Phosphate + L-Glutamic acid + Cytidine triphosphate in the cytosol. CTP Synthase (Glutamine) (EC 6.3.4.2), encoded by CTPS1 or CTPS2.
- Ubiquinone-1 [mitochondrion] + "4,5-Dihydroorotic acid" [cytosol] → QH2 [mitochondrion] + Orotic acid [cytosol]. Dihydoorotic Acid Dehydrogenase (Quinone 10), encoded by DHODH.
- Pyrophosphate + Orotidylic acid ⇌ Orotic acid + Phosphoribosyl pyrophosphate in the cytosol. Orotate Phosphoribosyltransferase (EC 2.4.2.10), encoded by UMPS.
- Uracil + Phosphoribosyl pyrophosphate → Pyrophosphate + Uridine 5'-monophosphate in the cytosol. Uracil Phosphoribosyltransferase (EC 2.4.2.9), encoded by UPRT.
- ATP + Uridine → Hydrogen Ion + ADP + Uridine 5'-monophosphate in the cytosol. Uridine Kinase (ATP:Uridine) (EC 2.7.1.213, 2.7.1.48), encoded by UCK2 or UCK1 or UCKL1.
- L-Aspartic acid + Carbamoyl phosphate ⇌ Hydrogen Ion + Phosphate + Ureidosuccinic acid in the cytosol. Aspartate Carbamoyltransferase (Reversible) (EC 2.1.3.2), encoded by CAD.
- H2O + "4,5-Dihydroorotic acid" ⇌ Hydrogen Ion + Ureidosuccinic acid in the cytosol. Dihydroorotase (EC 3.5.2.3), encoded by CAD.
- dGTP + Deoxyuridine ⇌ Hydrogen Ion + dGDP + dUMP in the cytosol. Thymidine Kinase, no gene assigned.
- Hydrogen Ion + Phosphoenolpyruvic acid + dTDP ⇌ Pyruvic acid + Thymidine 5'-triphosphate in the cytosol. Pyruvate Kinase (EC 2.7.1.40), encoded by PKM.
- Deoxyadenosine triphosphate + dTDP ⇌ dADP + Thymidine 5'-triphosphate in the cytosol. Nucleoside-Diphosphate Kinase, no gene assigned.
- Hydrogen Ion + Orotidylic acid → CO2 + Uridine 5'-monophosphate in the cytosol. Orotidine-5'-Phosphate Decarboxylase (EC 4.1.1.23), encoded by UMPS.
- ATP + 5-Thymidylic acid → ADP + dTDP in the mitochondrion. DTMP Kinase in Mitochondria (EC 2.7.4.12, 2.7.4.13, 2.7.4.9), encoded by DTYMK.
- H2O + 2 ATP + Hydrogen carbonate + L-Glutamine → 2 Hydrogen Ion + 2 ADP + Phosphate + L-Glutamic acid + Carbamoyl phosphate in the cytosol. Carbamoyl-Phosphate Synthase (Glutamine-Hydrolysing) (EC 6.3.5.5), encoded by CPS1 or CPS1.
- H2O + ATP + L-Glutamine + Uridine triphosphate → 2 Hydrogen Ion + ADP + Phosphate + L-Glutamic acid + Cytidine triphosphate in the cytosol. CTP Synthase (Glutamine) (EC 6.3.4.2), encoded by CTPS1 or CTPS2.
- Ubiquinone-1 [mitochondrion] + "4,5-Dihydroorotic acid" [cytosol] → QH2 [mitochondrion] + Orotic acid [cytosol]. Dihydoorotic Acid Dehydrogenase (Quinone 10), encoded by DHODH.
- Pyrophosphate + Orotidylic acid ⇌ Orotic acid + Phosphoribosyl pyrophosphate in the cytosol. Orotate Phosphoribosyltransferase (EC 2.4.2.10), encoded by UMPS.
- Deoxyadenosine triphosphate + dTDP ⇌ dADP + Thymidine 5'-triphosphate in the cytosol. Nucleoside-Diphosphate Kinase, no gene assigned.
- Hydrogen Ion + Phosphoenolpyruvic acid + dTDP ⇌ Pyruvic acid + Thymidine 5'-triphosphate in the cytosol. Pyruvate Kinase (EC 2.7.1.40), encoded by PKM.
- dGTP + Deoxyuridine ⇌ Hydrogen Ion + dGDP + dUMP in the mitochondrion. Thymidine Kinase, encoded by TK2.